Geraniol degradation in Escherichia coli B088
Subsystem of AGORA2 Escherichia coli B088, a genome-scale metabolic model of Escherichia coli B088, version 2.01. It holds 4 reactions and 11 genes.

1. geranyl-diphosphate diphosphate-lyase [(3R)-linalool-forming]
   Geranyl diphosphate + H2O <-> (3R)-Linalool + Diphosphate  (cytosol)
   Genes: WP_000424181.1 or ECCG_RS17715

2. geranial:NAD+ oxidoreductase
   H2O + NAD+ + trans-Citral <-> Geranic acid + 2 H+ + NADH  (cytosol)
   Genes: WP_000799965.1 or ECCG_RS05550 or WP_001289165.1

3. 3-hydroxy-5-methylhex-4-enoyl-CoA:NAD+ oxidoreductase
   3-Hydroxy-5-methylhex-4-enoyl-CoA + NAD+ <-> 5-Methyl-3-oxo-4-hexenoyl-CoA + H+ + NADH  (cytosol)
   Genes: ECCG_RS10835 or ECCG_RS03480

4. 3-hydroxy-3-(4-methylpent-3-en-1-yl)glutaryl-CoA acetate-lyase
   3-Hydroxy-3-(4-methylpent-3-en-1-yl)glutaryl-CoA <-> 7-Methyl-3-oxo-6-octenoyl-CoA + Acetate  (cytosol)
   Genes: ECCG_RS19660 or WP_000224714.1 or ECCG_RS06475 or WP_001307001.1